One subsystem of AGORA2 Cutibacterium acnes HL053PA1, a genome-scale metabolic model of Cutibacterium acnes HL053PA1, version 2.01: 3 reactions and 4 genes.

1. Glucosyltransferase IV, reversible, EC 2.4.1.-
   phosphate + Sucrose ⇌ D-Fructose + D-Glucose 1-phosphate  (cytosol)
   Genes: HMPREF9564_RS03125

2. D-glycero-D-manno-heptose 1,7-bisphosphate phosphatase, EC 3.1.3.82, 3.1.3.83
   D-Glycero-D-manno-heptose 1,7-bisphosphate + H2O → D-Glycero-D-manno-heptose 1-phosphate + phosphate  (cytosol)
   Genes: WP_032496928.1

3. 3-deoxy-manno-octulosonate cytidylyltransferase, EC 2.7.7.38
   CTP + 3-Deoxy-D-manno-2-octulosonate → CMP-3-deoxy-D-manno-octulosonate + Diphosphate  (cytosol)
   Genes: HMPREF9564_RS06060 or WP_002516978.1

Subsystem: Lipopolysaccharide biosynthesis